Cardiolipin Biosynthesis CL(22:5(4Z,7Z,10Z,13Z,16Z)/18:4(6Z,9Z,12Z,15Z)/18:1(9Z)/18:2(9Z,12Z)) (SMP0244695)

Organism: Homo sapiens
Category: Metabolite Pathway / Metabolic

Description
Cardiolipin (CL) is an important component of the inner mitochondrial membrane where it constitutes about 20% of the total lipid composition. It is essential for the optimal function of numerous enzymes that are involved in mitochondrial energy metabolism (Wikipedia). Cardiolipin biosynthesis occurs mainly in the mitochondria, but there also exists an alternative synthesis route for CDP-diacylglycerol that takes place in the endoplasmic reticulum. This second route may supplement this pathway. All membrane-localized enzymes are coloured dark green in the image. First, dihydroxyacetone phosphate (or glycerone phosphate) from glycolysis is used by the cytosolic enzyme glycerol-3-phosphate dehydrogenase [NAD(+)] to synthesize sn-glycerol 3-phosphate. Second, the mitochondrial outer membrane enzyme glycerol-3-phosphate acyltransferase esterifies an acyl-group to the sn-1 position of sn-glycerol 3-phosphate to form 1-acyl-sn-glycerol 3-phosphate (lysophosphatidic acid or LPA). Third, the enzyme 1-acyl-sn-glycerol-3-phosphate acyltransferase converts LPA into phosphatidic acid (PA or 1,2-diacyl-sn-glycerol 3-phosphate) by esterifying an acyl-group to the sn-2 position of the glycerol backbone. PA is then transferred to the inner mitochondrial membrane to continue cardiolipin synthesis. Fourth, magnesium-dependent phosphatidate cytidylyltransferase catalyzes the conversion of PA into CDP-diacylglycerol. Fifth, CDP-diacylglycerol--glycerol-3-phosphate 3-phosphatidyltransferase synthesizes phosphatidylglycerophosphate (PGP). Sixth, phosphatidylglycerophosphatase and protein-tyrosine phosphatase dephosphorylates PGP to form phosphatidylglycerol (PG). Last, cardiolipin synthase catalyzes the synthesis of cardiolipin by transferring a phosphatidyl group from a second CDP-diacylglycerol to PG. It requires a divalent metal cation cofactor.

Reactions among these elements
1. Dihydroxyacetone phosphate + NADH => Glycerol 3-phosphate + NAD; catalysed by Glycerol-3-phosphate dehydrogenase [NAD(+)], cytoplasmic (GPD1)
2. Osbondoyl-CoA + Glycerol 3-phosphate => Coenzyme A + LysoPA(22:5(4Z,7Z,10Z,13Z,16Z)/0:0); catalysed by Glycerol-3-phosphate acyltransferase (GPAM)

Proteins
Glycerol-3-phosphate dehydrogenase [NAD(+)], cytoplasmic (GPD1, P21695); 1-Acyl-sn-glycerol-3-phosphate acyltransferase epsilon (AGPAT5, Q9NUQ2); Phosphatidate cytidylyltransferase 2 (CDS2, O95674); CDP-diacylglycerol--glycerol-3-phosphate 3-phosphatidyltransferase, mitochondrial (PGS1, Q32NB8); Phosphatidylglycerophosphatase and protein-tyrosine phosphatase 1 (PTPMT1, Q8WUK0); Cardiolipin synthase (CRLS1, Q9UJA2); Glycerol-3-phosphate acyltransferase

Genes in the diagram
GPAM

Metabolites
CDP-DG(18:1(9Z)/18:2(9Z,12Z)); Coenzyme A; Cytidine monophosphate; Cytidine triphosphate; Dihydroxyacetone phosphate; Glycerol 3-phosphate; Hydrogen Ion; LysoPA(22:5(4Z,7Z,10Z,13Z,16Z)/0:0); NAD; NADH; Osbondoyl-CoA; PA(22:5(4Z,7Z,10Z,13Z,16Z)/18:4(6Z,9Z,12Z,15Z)); PG(16:0/16:0); Phosphate; Pyrophosphate; Stearidonoyl-CoA; Water

References
PMID 16678169, PMID 21173190, PMID 22409430, PMID 18238778, PMID 16460752, PMID 24549054, PMID 7772607, PMID 14702039, PMID 17974005